A KEGG organism pathway
Organism: Chlamydia trachomatis L2/434/Bu(f) (Prokaryotes > Bacteria > Chlamydiota > Chlamydia)
The steps and any description are KEGG's general ones. This genome's genes are matched to them by orthology.

Reactions
  L-Tyrosine => L-Tyrosyl-tRNA(Tyr). ATP + L-Tyrosine + tRNA(Tyr) <=> AMP + Diphosphate + L-Tyrosyl-tRNA(Tyr) (R02918, EC 6.1.1.1). Catalysed by tyrosyl-tRNA synthetase: CTLFINAL_01680.
  L-Alanine => L-Alanyl-tRNA. ATP + L-Alanine + tRNA(Ala) <=> AMP + Diphosphate + L-Alanyl-tRNA (R03038, EC 6.1.1.7). Catalysed by alanyl-tRNA synthetase: CTLFINAL_00630.
  L-Arginine => L-Arginyl-tRNA(Arg). ATP + L-Arginine + tRNA(Arg) <=> AMP + Diphosphate + L-Arginyl-tRNA(Arg) (R03646, EC 6.1.1.19). Catalysed by arginyl-tRNA synthetase: CTLFINAL_03730.
  L-Asparaginyl-tRNA(Asn) => L-Aspartyl-tRNA(Asn). L-Asparaginyl-tRNA(Asn) + L-Glutamate + Orthophosphate + ADP <=> L-Aspartyl-tRNA(Asn) + L-Glutamine + ATP + H2O (R04212, EC 6.3.5.6). Catalysed by aspartyl-tRNA(Asn)/glutamyl-tRNA(Gln) amidotransferase subunit A: CTLFINAL_01365; aspartyl-tRNA(Asn)/glutamyl-tRNA(Gln) amidotransferase subunit B: CTLFINAL_01370; aspartyl-tRNA(Asn)/glutamyl-tRNA(Gln) amidotransferase subunit C: CTLFINAL_01360.
  L-Cysteine => L-Cysteinyl-tRNA(Cys). ATP + L-Cysteine + tRNA(Cys) <=> AMP + Diphosphate + L-Cysteinyl-tRNA(Cys) (R03650, EC 6.1.1.16). Catalysed by cysteinyl-tRNA synthetase: CTLFINAL_00810.
  Glutaminyl-tRNA => L-Glutamyl-tRNA(Gln). Glutaminyl-tRNA + L-Glutamate + Orthophosphate + ADP <=> L-Glutamyl-tRNA(Gln) + L-Glutamine + ATP + H2O (R03905, EC 6.3.5.7). Catalysed by aspartyl-tRNA(Asn)/glutamyl-tRNA(Gln) amidotransferase subunit A: CTLFINAL_01365; aspartyl-tRNA(Asn)/glutamyl-tRNA(Gln) amidotransferase subunit B: CTLFINAL_01370; aspartyl-tRNA(Asn)/glutamyl-tRNA(Gln) amidotransferase subunit C: CTLFINAL_01360.
  Glycine => Glycyl-tRNA(Gly). ATP + Glycine + tRNA(Gly) <=> AMP + Diphosphate + Glycyl-tRNA(Gly) (R03654, EC 6.1.1.14). Catalysed by glycyl-tRNA synthetase: CTLFINAL_00885.
  L-Histidine => L-Histidyl-tRNA(His). ATP + L-Histidine + tRNA(His) <=> AMP + Diphosphate + L-Histidyl-tRNA(His) (R03655, EC 6.1.1.21). Catalysed by histidyl-tRNA synthetase: CTLFINAL_04205.
  L-Isoleucine => L-Isoleucyl-tRNA(Ile). ATP + L-Isoleucine + tRNA(Ile) <=> AMP + Diphosphate + L-Isoleucyl-tRNA(Ile) (R03656, EC 6.1.1.5). Catalysed by isoleucyl-tRNA synthetase: CTLFINAL_01455.
  L-Leucine => L-Leucyl-tRNA. ATP + L-Leucine + tRNA(Leu) <=> AMP + Diphosphate + L-Leucyl-tRNA (R03657, EC 6.1.1.4). Catalysed by leucyl-tRNA synthetase: CTLFINAL_02425.
  L-Lysine => L-Lysyl-tRNA. ATP + L-Lysine + tRNA(Lys) <=> AMP + Diphosphate + L-Lysyl-tRNA (R03658, EC 6.1.1.6). Catalysed by lysyl-tRNA synthetase, class II: CTLFINAL_00805.
  L-Methionine => L-Methionyl-tRNA. ATP + L-Methionine + tRNA(Met) <=> AMP + Diphosphate + L-Methionyl-tRNA (R03659, EC 6.1.1.10). Catalysed by methionyl-tRNA synthetase: CTLFINAL_01520.
  L-Methionyl-tRNA + 10-Formyltetrahydrofolate <=> Tetrahydrofolate + N-Formylmethionyl-tRNA (R03940, EC 2.1.2.9). Catalysed by methionyl-tRNA formyltransferase: CTLFINAL_04135.
  L-Phenylalanine => L-Phenylalanyl-tRNA(Phe). ATP + L-Phenylalanine + tRNA(Phe) <=> AMP + Diphosphate + L-Phenylalanyl-tRNA(Phe) (R03660, EC 6.1.1.20). Catalysed by phenylalanyl-tRNA synthetase alpha chain: CTLFINAL_01120; phenylalanyl-tRNA synthetase beta chain: CTLFINAL_03835.
  L-Proline => L-Prolyl-tRNA(Pro). ATP + L-Proline + tRNA(Pro) <=> AMP + Diphosphate + L-Prolyl-tRNA(Pro) (R03661, EC 6.1.1.15). Catalysed by prolyl-tRNA synthetase: CTLFINAL_03390.
  L-Serine => L-Seryl-tRNA(Ser). ATP + L-Serine + tRNA(Ser) <=> AMP + Diphosphate + L-Seryl-tRNA(Ser) (R03662, EC 6.1.1.11). Catalysed by seryl-tRNA synthetase: CTLFINAL_00525.
  L-Threonine => L-Threonyl-tRNA(Thr). ATP + L-Threonine + tRNA(Thr) <=> AMP + Diphosphate + L-Threonyl-tRNA(Thr) (R03663, EC 6.1.1.3). Catalysed by threonyl-tRNA synthetase: CTLFINAL_04405.
  L-Tryptophan => L-Tryptophanyl-tRNA(Trp). ATP + L-Tryptophan + tRNA(Trp) <=> AMP + Diphosphate + L-Tryptophanyl-tRNA(Trp) (R03664, EC 6.1.1.2). Catalysed by tryptophanyl-tRNA synthetase: CTLFINAL_04425.
  L-Valine => L-Valyl-tRNA(Val). ATP + L-Valine + tRNA(Val) <=> AMP + Diphosphate + L-Valyl-tRNA(Val) (R03665, EC 6.1.1.9). Catalysed by valyl-tRNA synthetase: CTLFINAL_02895.
  L-Aspartate => L-Aspartyl-tRNA(Asp). tRNA(Asp) + L-Aspartate + ATP <=> L-Aspartyl-tRNA(Asp) + Diphosphate + AMP (R05577, EC 6.1.1.12). Catalysed by aspartyl-tRNA synthetase: CTLFINAL_04200.
  L-Glutamate => L-Glutamyl-tRNA(Glu). tRNA(Glu) + L-Glutamate + ATP <=> L-Glutamyl-tRNA(Glu) + Diphosphate + AMP (R05578, EC 6.1.1.17). Catalysed by glutamyl-tRNA synthetase: CTLFINAL_03675.
  L-Serine => L-Seryl-tRNA(Sec). ATP + L-Serine + tRNA(Sec) <=> AMP + Diphosphate + L-Seryl-tRNA(Sec) (R08218, EC 6.1.1.11). Catalysed by seryl-tRNA synthetase: CTLFINAL_00525.

Other genes on the map
  CTLFINAL_t04687: tRNA-Ala [K14218]
  CTLFINAL_t04723: tRNA-Ala [K14218]
  CTLFINAL_t04747: tRNA-Arg [K14219]
  CTLFINAL_t04689: tRNA-Arg [K14219]
  CTLFINAL_t04757: tRNA-Arg [K14219]
  CTLFINAL_t04713: tRNA-Asn [K14220]
  CTLFINAL_t04729: tRNA-Asp [K14221]
  CTLFINAL_t04703: tRNA-Cys [K14222]
  CTLFINAL_t04705: tRNA-Gln [K14223]
  CTLFINAL_t04695: tRNA-Glu [K14224]
  CTLFINAL_t04697: tRNA-Gly [K14225]
  CTLFINAL_t04699: tRNA-Gly [K14225]
  CTLFINAL_t04701: tRNA-His [K14226]
  CTLFINAL_t04721: tRNA-Ile [K14227]
  CTLFINAL_t04745: tRNA-Leu [K14228]
  CTLFINAL_t04753: tRNA-Leu [K14228]
  CTLFINAL_t04755: tRNA-Leu [K14228]
  CTLFINAL_t04749: tRNA-Leu [K14228]
  CTLFINAL_t04711: tRNA-Leu [K14228]
  CTLFINAL_t04693: tRNA-Lys [K14229]
  CTLFINAL_t04725: tRNA-Met [K14230]
  CTLFINAL_t04737: tRNA-Met [K14230]
  CTLFINAL_t04727: tRNA-Met [K14230]
  CTLFINAL_t04743: tRNA-Phe [K14231]
  CTLFINAL_t04759: tRNA-Pro [K14232]
  CTLFINAL_t04715: tRNA-Pro [K14232]
  CTLFINAL_t04709: tRNA-Ser [K14233]
  CTLFINAL_t04739: tRNA-Ser [K14233]
  CTLFINAL_t04741: tRNA-Ser [K14233]
  CTLFINAL_t04751: tRNA-Ser [K14233]
  CTLFINAL_t04691: tRNA-Thr [K14234]
  CTLFINAL_t04717: tRNA-Thr [K14234]
  CTLFINAL_t04735: tRNA-Thr [K14234]
  CTLFINAL_t04733: tRNA-Trp [K14235]
  CTLFINAL_t04719: tRNA-Tyr [K14236]
  CTLFINAL_t04731: tRNA-Val [K14237]
  CTLFINAL_t04707: tRNA-Val [K14237]

The pathway described above: Aminoacyl-tRNA biosynthesis - Chlamydia trachomatis L2/434/Bu(f)
KEGG pathway ctlf00970
Class: Genetic Information Processing > Translation
